TCA cycle VII (acetate-producers) in an organism or community that the file does not name
Subsystem of ecoli_k12_genome (kshitijtandon/fisabio-gapseq-workshop), a genome-scale metabolic model of an organism or community that the file does not name. It holds 28 reactions and 16 genes.

1. (S)-Malate:oxygen oxidoreductase (rxn00264_c0), EC 1.1.5.4, 1.1.3.3
   O2 + L-Malate → H2O2 + Oxaloacetate  (cytosol)
   Genes: NP_416714.1

2. acetyl-CoA:oxaloacetate C-acetyltransferase (thioester-hydrolysing) (rxn00256_c0), EC 2.3.3.3, 2.3.3.16, 2.3.3.1, 4.1.3.7
   H2O + Acetyl-CoA + Oxaloacetate → H+ + CoA + Citrate  (cytosol)
   Genes: NP_414867.1 or NP_415248.1

3. citrate hydroxymutase (rxn00973_c0), EC 4.2.1.3, 4.2.1.4
   Citrate ⇌ Isocitrate  (cytosol)
   Genes: NP_415292.2

4. Isocitrate:NADP+ oxidoreductase (decarboxylating) (rxn00198_c0), EC 1.1.1.42
   NADP + Isocitrate → CO2 + NADPH + 2-Oxoglutarate  (cytosol)
   Genes: NP_415654.1

5. 2-oxoglutarate synthase (rxn31312_c0), EC 1.2.7.3, 1.2.7.9
   H+ + CO2 + Succinyl-CoA + 2 Reducedferredoxin ⇌ 2-Oxoglutarate + CoA + 2 Oxidizedferredoxin  (cytosol)

6. Isocitrate:NADP+ oxidoreductase (decarboxylating) (rxn01387_c0), EC 1.1.1.42
   NADP + Isocitrate ⇌ H+ + NADPH + Oxalosuccinate  (cytosol)
   Genes: NP_415654.1

7. oxalosuccinate carboxy-lyase (2-oxoglutarate-forming) (rxn00199_c0), EC 1.1.1.42
   H+ + Oxalosuccinate → CO2 + 2-Oxoglutarate  (cytosol)
   Genes: NP_415654.1

8. Isocitrate:NADP+ oxidoreductase (rxn15278_c0), EC 1.1.1.42
   NADP + D-threo-Isocitric acid ⇌ H+ + NADPH + Oxalosuccinate  (cytosol)
   Genes: NP_415654.1

9. Isocitrate:NADP+ oxidoreductase (rxn15279_c0), EC 1.1.1.42
   NADP + D-erythro-Isocitric acid ⇌ H+ + NADPH + Oxalosuccinate  (cytosol)
   Genes: NP_415654.1

10. isocitrate hydro-lyase (cis-aconitate-forming) (rxn01388_c0), EC 4.2.1.3, 4.2.1.4
   Isocitrate ⇌ H2O + cis-Aconitate  (cytosol)
   Genes: NP_415292.2

11. citrate hydro-lyase (cis-aconitate-forming) (rxn00974_c0), EC 4.2.1.3, 4.2.1.4
   Citrate ⇌ H2O + cis-Aconitate  (cytosol)
   Genes: NP_415292.2

12. isocitrate hydro-lyase (cis-aconitate-forming) (rxn15280_c0), EC 4.2.1.3, 4.2.1.4
   D-threo-Isocitric acid ⇌ H2O + cis-Aconitate  (cytosol)
   Genes: NP_415292.2

13. isocitrate hydro-lyase (cis-aconitate-forming) (rxn15281_c0), EC 4.2.1.3, 4.2.1.4
   D-erythro-Isocitric acid ⇌ H2O + cis-Aconitate  (cytosol)
   Genes: NP_415292.2

14. citrate hydroxymutase (rxn15171_c0), EC 4.2.1.3, 4.2.1.4
   Citrate ⇌ D-threo-Isocitric acid  (cytosol)
   Genes: NP_415292.2

15. Isocitrate:NADP+ oxidoreductase (decarboxylating) (rxn15022_c0), EC 1.1.1.42
   NADP + D-threo-Isocitric acid → CO2 + NADPH + 2-Oxoglutarate  (cytosol)
   Genes: NP_415654.1

16. citrate hydroxymutase (rxn15172_c0), EC 4.2.1.3, 4.2.1.4
   Citrate ⇌ D-erythro-Isocitric acid  (cytosol)
   Genes: NP_415292.2

17. Isocitrate:NADP+ oxidoreductase (decarboxylating) (rxn15023_c0), EC 1.1.1.42
   NADP + D-erythro-Isocitric acid → CO2 + NADPH + 2-Oxoglutarate  (cytosol)
   Genes: NP_415654.1

18. (S)-malate hydro-lyase (fumarate-forming) (rxn00799_c0), EC 4.2.1.2
   L-Malate ⇌ H2O + Fumarate  (cytosol)
   Genes: NP_416128.1 or NP_416129.1 or NP_418546.1 or NP_418562.4

19. fumarate reductase (rxn08527_c0), EC 1.3.5.1
   Fumarate + Menaquinol 8 → Succinate + Menaquinone 8  (cytosol)
   Genes: (NP_415251.1 or NP_415252.1 or NP_418578.1) and NP_418575.1 and NP_418576.1

20. fumarate reductase complex (i.e. FRD, involved in anaerobic respiration, repressed in aerobic respiration) (rxn09272_c0), EC 1.3.5.1
   Succinate + Ubiquinone-8 → Fumarate + Ubiquinol-8  (cytosol)
   Genes: (NP_415251.1 or NP_415252.1 or NP_417069.1 or NP_418578.1) and NP_418575.1 and NP_418576.1

21. fumarate reductase (rxn08528_c0), EC 1.3.5.1
   Fumarate + 2-Demethylmenaquinol 8 → Succinate + 2-Demethylmenaquinone 8  (cytosol)
   Genes: (NP_415251.1 or NP_415252.1 or NP_418578.1) and NP_418575.1 and NP_418576.1

22. Succinic dehydrogenase (rxn09417_c0), EC 1.3.5.1
   Succinate + Ubiquinone-6 → Fumarate + Ubiquinol-6  (cytosol)
   Genes: (NP_415251.1 or NP_415252.1 or NP_417069.1 or NP_418578.1) and NP_418575.1 and NP_418576.1

23. succinate dehydrogenase (menaquinol 7:0 proton) (rxn13706_c0), EC 1.3.5.1
   Fumarate [cytosol] + mql7 [extracellular space] ⇌ Succinate [cytosol] + Menaquinone 7 [extracellular space]
   Genes: (NP_415251.1 or NP_415252.1 or NP_418578.1) and NP_418575.1 and NP_418576.1

24. RXN-8807 (rxn25164_c0), EC 2.8.3.18
   Acetyl-CoA + Succinate ⇌ Acetate + Succinyl-CoA  (cytosol)
   Genes: NP_417395.1

25. succinate dehydrogenase (methylmenaquinol 7: 0proton) (rxn13707_c0), EC 1.3.5.1
   Fumarate [cytosol] + methymenaquinol 7 [extracellular space] → Succinate [cytosol] + methylmenaquinone 7 [extracellular space]
   Genes: (NP_415251.1 or NP_415252.1 or NP_418578.1) and NP_418575.1 and NP_418576.1

26. Malate dehydrogenase (menaquinone 8 as acceptor) (rxn08901_c0), EC 1.1.5.4, 1.1.3.3
   L-Malate + Menaquinone 8 → Oxaloacetate + Menaquinol 8  (cytosol)
   Genes: NP_416714.1

27. FAD-dependent malate dehydrogenase (rxn08900_c0), EC 1.1.5.4, 1.1.3.3
   L-Malate + Ubiquinone-8 → Oxaloacetate + Ubiquinol-8  (cytosol)
   Genes: NP_416714.1

28. MDH4 (rxn10985_c0), EC 1.1.5.4, 1.1.3.3
   L-Malate + Menaquinone6 → Oxaloacetate + Menaquinol6  (cytosol)
   Genes: NP_416714.1